AGORA2 Escherichia coli TW10509: Citric acid cycle
Organism: Escherichia coli TW10509
25 reactions and 34 genes.

- Citrate ⇌ cis-Aconitate + H2O in the cytosol. aconitase (half-reaction A, Citrate hydro-lyase) (EC 4.2.1.3), encoded by ERFG_RS08120 or (ERFG_RS14240 and ERFG_RS14240).
- cis-Aconitate + H2O ⇌ Isocitrate in the cytosol. aconitase (half-reaction B, Isocitrate hydro-lyase) (EC 4.2.1.3), encoded by ERFG_RS08120 or (ERFG_RS14240 and ERFG_RS14240).
- Isocitrate + NAD+ → 2-Oxoglutarate + CO2 + NADH in the cytosol. isocitrate dehydrogenase NAD irreversible, no gene assigned.
- 2-Oxoglutarate + H+ + Thiamine diphosphate → 3-Carboxy-1-hydroxypropyl-ThPP + CO2 in the cytosol. 2-oxoglutarate dehydrogenase (EC 1.2.4.2), encoded by 656449.3.2879_12.peg or 656449.3.2880_11.peg or 656449.3.3525_13.peg.
- 3-Carboxy-1-hydroxypropyl-ThPP + lipoamide ⇌ S-Succinyldihydrolipoamide + Thiamine diphosphate in the cytosol. 3-Carboxy-1-hydroxypropyl-ThPP:lipoamide (EC 1.2.4.2), encoded by 656449.3.2879_12.peg or 656449.3.2880_11.peg or 656449.3.3525_13.peg.
- Isocitrate + NADP+ → 2-Oxoglutarate + CO2 + NADPH in the cytosol. Isocitrate Dehydrogenase (NADP) (EC 1.1.1.42), encoded by 656449.3.2407_7.peg.
- Isocitrate → glyoxylate + Succinate in the cytosol. Isocitrate lyase (EC 4.1.3.1), encoded by 656449.3.4064_41.peg.
- FAD + Succinate → FADH2 + Fumarate in the cytosol. succinate dehydrogenase, no gene assigned.
- Fumarate + Menaquinol 8 → Menaquinone 8 + Succinate in the cytosol. fumarate reductase (EC 1.3.99.1), encoded by 656449.3.3912_24.peg or 656449.3.3913_26.peg.
- L-malate + Menaquinone 8 → Menaquinol 8 + Oxaloacetate in the cytosol. Malate dehydrogenase (menaquinone 8 as acceptor) (EC 1.1.5.4), encoded by 656449.3.1176_40.peg.
- L-malate + NAD+ ⇌ H+ + NADH + Oxaloacetate in the cytosol. Malate Dehydrogenase (EC 1.1.1.299, 1.1.1.37), encoded by 656449.3.2746_38.peg or 656449.3.46_38.peg.
- Citrate + CoA + H+ ⇌ Acetyl-CoA + H2O + Oxaloacetate in the cytosol. Oxaloacetate synthase, reversible (EC 2.3.3.1, 2.3.3.3, 4.1.3.7), encoded by 656449.3.2886.peg.
- ATP + Oxaloacetate → ADP + CO2 + Phosphoenolpyruvate in the cytosol. phosphoenolpyruvate carboxykinase (EC 4.1.1.49), no gene assigned.
- Menaquinone 8 + Succinate → Fumarate + Menaquinol 8 in the cytosol. succinate dehydrogenase (irreversible) (menaquinone8), encoded by 656449.3.2883_33.peg or 656449.3.2884_29.peg.
- 2-Demethylmenaquinol 8 + Fumarate → 2-Demethylmenaquinone 8 + Succinate in the cytosol. fumarate reductase (EC 1.3.99.1), encoded by 656449.3.3912_24.peg or 656449.3.3913_26.peg.
- Ubiquinone-8 + Succinate → Fumarate + Ubiquinol-8 in the cytosol. succinate dehydrogenase (irreversible) (EC 1.3.5.2), encoded by 656449.3.2883_33.peg or 656449.3.2884_29.peg.
- Fumarate + Ubiquinol-8 → Ubiquinone-8 + Succinate in the cytosol. fumarate reductase (EC 1.3.99.1), no gene assigned.
- ATP + CoA + Succinate ⇌ ADP + phosphate + Succinyl-CoA in the cytosol. succinyl-CoA synthetase (ADP-forming) (EC 6.2.1.5), encoded by 656449.3.2877_20.peg or 656449.3.2878_21.peg.
- dihydrolipoamide + Succinyl-CoA → S-Succinyldihydrolipoamide + CoA in the cytosol. succinyl-CoA:enzyme N6-(dihydrolipoyl)lysine S-succinyltransferase, irreversible, encoded by 656449.3.2879_12.peg or 656449.3.2880_11.peg or 656449.3.3525_13.peg.
- Fumarate + H2O ⇌ L-malate in the cytosol. Fumarase (EC 4.2.1.2), encoded by 656449.3.1874_34.peg or 656449.3.1875_36.peg or 656449.3.2873_37.peg or 656449.3.3927_36.peg or 656449.3.3946_35.peg.
- FAD + L-malate → FADH2 + Oxaloacetate in the cytosol. (S)-Malate:FAD oxidoreductase, irreversible, encoded by ERFG_RS19000.
- L-malate + Ubiquinone-8 → Oxaloacetate + Ubiquinol-8 in the cytosol. Malate dehydrogenase (ubiquinone 8 as acceptor) (EC 1.1.5.4), encoded by 656449.3.1176_40.peg.
- L-malate + NAD+ → CO2 + NADH + Pyruvate in the cytosol. malic enzyme (NAD) (EC 1.1.1.38), encoded by ERFG_RS15235.
- Citrate → Acetate + Oxaloacetate in the cytosol. Citrate Lyase (EC 4.1.3.6), encoded by ERFG_RS10625 or ERFG_RS10620 or ERFG_RS10630.
- FADH2 + Ubiquinone-8 ⇌ FAD + Ubiquinol-8 in the cytosol. succinate dehyrdogenase (EC 1.3.99.1), encoded by ((ERFG_RS11100 or ERFG_RS06615 or ERFG_RS06345) and (ERFG_RS06340 or ERFG_RS11105)) or ERFG_RS11090 or ERFG_RS11095.

Genes: 656449.3.2879_12.peg, 656449.3.2880_11.peg, 656449.3.3525_13.peg, ERFG_RS08120, ERFG_RS14240, ERFG_RS10625, ERFG_RS10620, ERFG_RS10630, 656449.3.3912_24.peg, 656449.3.3913_26.peg, 656449.3.1874_34.peg, 656449.3.1875_36.peg, 656449.3.2873_37.peg, 656449.3.3927_36.peg, 656449.3.3946_35.peg, 656449.3.2407_7.peg, 656449.3.4064_41.peg, ERFG_RS19000, 656449.3.2746_38.peg, 656449.3.46_38.peg, 656449.3.1176_40.peg, ERFG_RS15235, 656449.3.2886.peg, ERFG_RS11100, ERFG_RS06615, ERFG_RS06345, ERFG_RS06340, ERFG_RS11105, ERFG_RS11090, ERFG_RS11095, 656449.3.2883_33.peg, 656449.3.2884_29.peg, 656449.3.2877_20.peg, 656449.3.2878_21.peg